AGORA2 Escherichia coli P0299438 10: Tyrosine metabolism
Organism: Escherichia coli P0299438 10
6 reactions and 7 genes.

1. Arogenate dehydrogenase (NAD+) (L_AROND), EC 1.3.1.43
   L-Arogenate + NAD+ <=> CO2 + NADH + L-tyrosine  (cytosol)
   Genes: 1116045.3.2899_10_23.peg

2. 2-iminoacetate synthase (2IMZS)
   S-Adenosyl-L-methionine + NADPH + L-tyrosine <=> 5-Deoxyadenosine + H+ + Iminoglycine + L-methionine + NADP+ + p-Cresol  (cytosol)
   Genes: 1116045.3.4379.peg

3. Tyrosine Transaminase (TYRTA), EC 2.6.1.1, 2.6.1.5, 2.6.1.57, 2.6.1.9
   2-Oxoglutarate + L-tyrosine <=> 3-(4-hydroxyphenyl)pyruvate + L-glutamate  (cytosol)
   Genes: 1116045.3.1047_21.peg or 1116045.3.2298_20.peg or 1116045.3.4456_16.peg

4. prephenate dehydrogenase (PPND), EC 1.3.1.12
   NAD+ + Prephenate => 3-(4-hydroxyphenyl)pyruvate + CO2 + NADH  (cytosol)
   Genes: 1116045.3.2899_10_23.peg

5. PrephenateNADP+ oxidoreductase(decarboxylating) (PPND2), EC 1.3.1.13
   NADP+ + Prephenate => 3-(4-hydroxyphenyl)pyruvate + CO2 + NADPH  (cytosol)
   Genes: ECP029943810_RS14580

6. Tyramine:Oxygen Oxidoreductase (Deaminating) (Flavin-Containing) (Cytosol) (TYROXDAc), EC 1.4.3.21, 1.4.3.4, 1.4.9.2, 1.4.99.4
   H2O + O2 + Tyramine => (4-hydroxyphenyl)acetaldehyde + Hydrogen peroxide + Ammonium  (cytosol)
   Genes: ECP029943810_RS07705